Stanieria-Cyanosphaera (paromita98/RECONSTRUCTION-OF-GENOME-SCALE-METABOLIC-MODEL): glucosinolate biosynthesis from dihomomethionine
Organism: Stanieria cyanosphaera
7 reactions and 1 gene.

- H2O + L-Cysteine → H+ + Pyruvate + NH3 + H2S in the cytosol. L-Cysteine hydrogen-sulfide-lyase (deaminating; pyruvate-forming) (EC 4.4.1.1, 4.4.1.28), encoded by NC_019748_1_4295754_4296686. KEGG R00782; MetaNetX MNXR96994.
- H2O + L-Cystine ⇌ Pyruvate + NH3 + Thiocysteine in the cytosol. L-Cystine L-Cysteine-lyase (deaminating) (EC 4.4.1.13, 4.4.1.6, 4.4.1.8), no gene assigned. KEGG R02408; MetaNetX MNXR96943.
- H2O + Cystathionine → Pyruvate + NH3 + Homocysteine in the cytosol. Cystathionine L-homocysteine-lyase (deaminating) (EC 4.4.1.13, 4.4.1.6, 4.4.1.8), no gene assigned.
- H2O + Selenocystathionine → Pyruvate + NH3 + Selenohomocysteine in the cytosol. Selenocystathionine L-homocysteine-lyase (deaminating) (EC 4.4.1.13, 4.4.1.6, 4.4.1.8), no gene assigned. KEGG R04941; MetaNetX MNXR104316.
- H2O + H+ + S-Alkyl-L-cysteine → Pyruvate + NH3 + Alkyl thiol in the cytosol. S-Alkyl-L-cysteine alkylthiol-lyase (deaminating) (EC 4.4.1.13, 4.4.1.6, 4.4.1.8), no gene assigned. KEGG R02953; MetaNetX MNXR107849.
- H2O + H+ + S-Aryl-L-cysteine → Pyruvate + NH3 + RSH in the cytosol. RS-CH2-CH(NH3+)COO- thiol-lyase (deaminating) (EC 4.4.1.13, 4.4.1.6, 4.4.1.8), no gene assigned. KEGG R03528; MetaNetX MNXR108231.
- H2O + (2R)-2-azaniumyl-4-{[(2R)-2-azaniumyl-2-carboxylatoethyl]sulfanyl}butanoate → Pyruvate + NH3 + Homocysteine in the cytosol. L-cystathionine L-homocysteine-lyase (deaminating; pyruvate-forming) (EC 4.4.1.13, 4.4.1.6, 4.4.1.8), no gene assigned.